One subsystem of 380_genome (pavan-kumar-s/community_modelling), a genome-scale metabolic model of an organism or community that the file does not name: 4 reactions and 5 genes.

1. L-2-Aminoadipate-6-semialdehyde:NAD(P)+ 6-oxidoreductase, EC 1.2.1.31
   PPi + alpha-Aminoadipoyl-C6-AMP → ATP + L-2-Aminoadipate  (cytosol)
   Genes: NODE_7_273488_277390 and NODE_7_270368_272959

2. L-2-Aminoadipate:2-oxoglutarate aminotransferase, EC 2.6.1.39
   2-Oxoglutarate + L-2-Aminoadipate ⇌ L-Glutamate + 2-Oxoadipate  (cytosol)
   Genes: NODE_11_50749_51891 or NODE_2_281645_282715 or NODE_7_64082_65254

3. L-2-Aminoadipate-6-semialdehyde:NAD+ 6-oxidoreductase, EC 1.2.1.31
   H2O + NAD + 2-Aminoadipate 6-semialdehyde ⇌ 2 H+ + NADH + L-2-Aminoadipate  (cytosol)
   Genes: NODE_7_273488_277390 and NODE_7_270368_272959

4. L-2-Aminoadipate-6-semialdehyde:NADP+ 6-oxidoreductase, EC 1.2.1.31
   H2O + NADP + 2-Aminoadipate 6-semialdehyde ⇌ 2 H+ + NADPH + L-2-Aminoadipate  (cytosol)
   Genes: NODE_7_273488_277390 and NODE_7_270368_272959

Subsystem: L-lysine degradation II (L-pipecolate pathway)